A KEGG organism pathway
Organism: Pseudomonas sp. UW4 (Prokaryotes > Bacteria > other Gammaproteobacteria > Pseudomonas) (part 3 of 3)
The steps and any description are KEGG's general ones. This genome's genes are matched to them by orthology.

## Further reactions
  sn-Glycerol 3-phosphate <=> Glycerone phosphate. sn-Glycerol 3-phosphate + NAD+ <=> Glycerone phosphate + NADH + H+ (R00842, EC 1.1.1.94). Catalysed by glycerol-3-phosphate dehydrogenase (NAD(P)+): gpsA (PputUW4_04095).
  sn-Glycerol 3-phosphate <=> Glycerone phosphate. sn-Glycerol 3-phosphate + NADP+ <=> Glycerone phosphate + NADPH + H+ (R00844, EC 1.1.1.94). Catalysed by glycerol-3-phosphate dehydrogenase (NAD(P)+): gpsA.
  sn-Glycerol 3-phosphate <=> Glycerone phosphate. sn-Glycerol 3-phosphate + FAD <=> Glycerone phosphate + FADH2 (R00848, EC 1.1.5.3). Catalysed by glycerol-3-phosphate dehydrogenase: glpD1 (PputUW4_00622), glpD2 (PputUW4_04418).
  sn-Glycerol 3-phosphate <=> 1-Acyl-sn-glycerol 3-phosphate. sn-Glycerol 3-phosphate + Acyl-CoA <=> 1-Acyl-sn-glycerol 3-phosphate + CoA (R00851, EC 2.3.1.15). Catalysed by glycerol-3-phosphate O-acyltransferase: plsB (PputUW4_01072).
  sn-Glycerol 3-phosphate <=> 1-Acyl-sn-glycerol 3-phosphate. Acyl phosphate + sn-Glycerol 3-phosphate <=> 1-Acyl-sn-glycerol 3-phosphate + Orthophosphate (R12241, EC 2.3.1.275). Catalysed by acyl phosphate:glycerol-3-phosphate acyltransferase: plsY (PputUW4_04948).
  D-Ribulose 5-phosphate <=> D-Xylulose 5-phosphate (R01529, EC 5.1.3.1). Catalysed by ribulose-phosphate 3-epimerase: rpe (PputUW4_04923).
  2-Polyprenyl-6-methoxyphenol <=> 2-Polyprenyl-6-methoxy-1,4-benzoquinone. 2-Polyprenyl-6-methoxyphenol + Oxygen <=> 2-Polyprenyl-6-methoxy-1,4-benzoquinone + H2O (R08773, EC 1.14.13.-). Catalysed by 2-octaprenyl-6-methoxyphenol hydroxylase: ubiH.
  2-Polyprenyl-6-methoxy-1,4-benzoquinone <=> 2-Polyprenyl-3-methyl-6-methoxy-1,4-benzoquinone. 2-Polyprenyl-6-methoxy-1,4-benzoquinone + S-Adenosyl-L-methionine <=> 2-Polyprenyl-3-methyl-6-methoxy-1,4-benzoquinone + S-Adenosyl-L-homocysteine (R08774). Catalysed by demethylmenaquinone methyltransferase / 2-methoxy-6-polyprenyl-1,4-benzoquinol methylase: ubiE.
  2-Polyprenyl-3-methyl-6-methoxy-1,4-benzoquinone <=> 2-Polyprenyl-3-methyl-5-hydroxy-6-methoxy-1,4-benzoquinone. 2-Polyprenyl-3-methyl-6-methoxy-1,4-benzoquinone + Reduced acceptor + Oxygen <=> 2-Polyprenyl-3-methyl-5-hydroxy-6-methoxy-1,4-benzoquinone + Acceptor + H2O (R08775, EC 1.14.13.-). Catalysed by 3-demethoxyubiquinol 3-hydroxylase: PputUW4_04912.
  D-Fructose 1,6-bisphosphate <=> Glycerone phosphate + D-Glyceraldehyde 3-phosphate (R01068, EC 4.1.2.13). Catalysed by fructose-bisphosphate aldolase, class II: fba (PputUW4_05061).
  D-Glyceraldehyde 3-phosphate <=> Glycerone phosphate (R01015, EC 5.3.1.1). Catalysed by triosephosphate isomerase (TIM): tpiA (PputUW4_00702).
  D-Glyceraldehyde 3-phosphate <=> 3-Phospho-D-glyceroyl phosphate. D-Glyceraldehyde 3-phosphate + Orthophosphate + NAD+ <=> 3-Phospho-D-glyceroyl phosphate + NADH + H+ (R01061, EC 1.2.1.12). Catalysed by glyceraldehyde 3-phosphate dehydrogenase (phosphorylating): gap1 (PputUW4_03509), gap2 (PputUW4_04263).
  D-Glyceraldehyde 3-phosphate + D-Fructose 6-phosphate <=> D-Erythrose 4-phosphate + D-Xylulose 5-phosphate. D-Fructose 6-phosphate + D-Glyceraldehyde 3-phosphate <=> D-Erythrose 4-phosphate + D-Xylulose 5-phosphate (R01067, EC 2.2.1.1). Catalysed by transketolase: tktB (PputUW4_02103), tktA (PputUW4_02104), tkt (PputUW4_05066).
  D-Glyceraldehyde 3-phosphate + Sedoheptulose 7-phosphate <=> D-Xylulose 5-phosphate + D-Ribose 5-phosphate. Sedoheptulose 7-phosphate + D-Glyceraldehyde 3-phosphate <=> D-Ribose 5-phosphate + D-Xylulose 5-phosphate (R01641, EC 2.2.1.1). Catalysed by transketolase: tktB, tktA, tkt.
  D-Ribose 5-phosphate <=> 5-Phospho-alpha-D-ribose 1-diphosphate. ATP + D-Ribose 5-phosphate <=> AMP + 5-Phospho-alpha-D-ribose 1-diphosphate (R01049, EC 2.7.6.1). Catalysed by ribose-phosphate pyrophosphokinase: prs (PputUW4_04582).
  D-Ribose 5-phosphate <=> D-Ribulose 5-phosphate (R01056, EC 5.3.1.6). Catalysed by ribose 5-phosphate isomerase A: rpiA (PputUW4_05177).
  D-Glyceraldehyde 3-phosphate + Sedoheptulose 7-phosphate <=> D-Erythrose 4-phosphate + D-Fructose 6-phosphate. Sedoheptulose 7-phosphate + D-Glyceraldehyde 3-phosphate <=> D-Erythrose 4-phosphate + D-Fructose 6-phosphate (R08575, EC 2.2.1.2). Catalysed by transaldolase: tal (PputUW4_03492).
  D-Fructose 6-phosphate <=> D-Fructose 1,6-bisphosphate. D-Fructose 1,6-bisphosphate + H2O <=> D-Fructose 6-phosphate + Orthophosphate (R00762, EC 3.1.3.11). Catalysed by fructose-1,6-bisphosphatase I: fbp (PputUW4_00292).
  L-2-Aminoadipate <=> 2-Oxoadipate. L-2-Aminoadipate + 2-Oxoglutarate <=> 2-Oxoadipate + L-Glutamate (R01939, EC 2.6.1.39). Catalysed by 2-aminoadipate transaminase: PputUW4_03710.
  2-Oxoadipate <=> Glutaryl-CoA. 2-Oxoadipate + CoA + NAD+ <=> Glutaryl-CoA + CO2 + NADH + H+ (R01933, EC 1.2.1.-). Catalysed by dihydrolipoyl dehydrogenase: lpdA1, lpdA2, lpdA3; 2-oxoglutarate dehydrogenase E2 component (dihydrolipoamide succinyltransferase): sucB.
  Glutaryl-CoA <=> Crotonoyl-CoA. Glutaryl-CoA + Electron-transferring flavoprotein <=> Crotonoyl-CoA + Reduced electron-transferring flavoprotein + CO2 (R02488, EC 1.3.8.6). Catalysed by glutaryl-CoA dehydrogenase: mmgC (PputUW4_00108).
  Indole <=> L-Tryptophan. L-Serine + Indole <=> L-Tryptophan + H2O (R00674, EC 4.2.1.20). Catalysed by tryptophan synthase alpha chain: trpA; tryptophan synthase beta chain: trpB.
  S-Adenosyl-L-methionine <=> S-Adenosylmethioninamine. S-Adenosyl-L-methionine + H+ <=> S-Adenosylmethioninamine + CO2 (R00178, EC 4.1.1.50). Catalysed by S-adenosylmethionine decarboxylase: speD (PputUW4_04913).
  Shikimate <=> 3-Dehydroshikimate. Shikimate + PQQ <=> 3-Dehydroshikimate + PQQH2 (R02415, EC 1.1.5.8). Catalysed by quinate dehydrogenase (quinone): quiA (PputUW4_04960).
  Urea <=> Urea-1-carboxylate. ATP + Urea + HCO3- <=> ADP + Orthophosphate + Urea-1-carboxylate (R00774, EC 6.3.4.6). Catalysed by urea/guanidine carboxylase: uca (PputUW4_01257).
  Urea-1-carboxylate <=> CO2. Urea-1-carboxylate + H2O <=> 2 CO2 + 2 Ammonia (R00005, EC 3.5.1.54). Catalysed by allophanate hydrolase: PputUW4_01256.
  L-Arginine <=> L-Citrulline. L-Arginine + H2O <=> L-Citrulline + Ammonia (R00552, EC 3.5.3.6). Catalysed by arginine deiminase: arcA (PputUW4_04275).
  L-Arginine <=> Agmatine. L-Arginine <=> Agmatine + CO2 (R00566, EC 4.1.1.19). Catalysed by arginine decarboxylase: PputUW4_02029, PputUW4_02877; arginine decarboxylase: speA (PputUW4_00561).
  Agmatine <=> Putrescine. Agmatine + H2O <=> Putrescine + Urea (R01157, EC 3.5.3.11). Catalysed by agmatinase: speB1 (PputUW4_01867), speB2 (PputUW4_02471).
  Agmatine <=> N-Carbamoylputrescine. Agmatine + H2O <=> N-Carbamoylputrescine + Ammonia (R01416, EC 3.5.3.12). Catalysed by agmatine deiminase: aguA1 (PputUW4_00235), aguA2 (PputUW4_02909).
  Prephenate <=> 3-(4-Hydroxyphenyl)pyruvate. Prephenate + NAD+ <=> 3-(4-Hydroxyphenyl)pyruvate + CO2 + NADH + H+ (R01728, EC 1.3.1.12). Catalysed by cyclohexadieny/prephenate dehydrogenase / 3-phosphoshikimate 1-carboxyvinyltransferase: aroA.
  Isocitrate <=> Oxalosuccinate. Isocitrate + NADP+ <=> Oxalosuccinate + NADPH + H+ (R01899, EC 1.1.1.42). Catalysed by isocitrate dehydrogenase: icd1 (PputUW4_01821), icd2 (PputUW4_01822).
  Oxalosuccinate <=> 2-Oxoglutarate. Oxalosuccinate <=> 2-Oxoglutarate + CO2 (R00268, EC 1.1.1.42). Catalysed by isocitrate dehydrogenase: icd1, icd2.
  (S)-Malate <=> Oxaloacetate. (S)-Malate + Quinone <=> Oxaloacetate + Hydroquinone (R00361, EC 1.1.5.4). Catalysed by malate dehydrogenase (quinone): mqo1 (PputUW4_02058), mqo2 (PputUW4_04558).
  (S)-Malate <=> Fumarate. (S)-Malate <=> Fumarate + H2O (R01082, EC 4.2.1.2). Catalysed by fumarate hydratase, class I: PputUW4_04340; fumarate hydratase, class II: fumC (PputUW4_01343).
  D-Glucose 1-phosphate <=> alpha-D-Glucose 6-phosphate (R00959, EC 5.4.2.2). Catalysed by phosphoglucomutase: pgm (PputUW4_02541); phosphomannomutase / phosphoglucomutase: algC.
  alpha-D-Glucose 6-phosphate <=> beta-D-Glucose 6-phosphate (R02739, EC 5.1.3.15, 5.3.1.9). Catalysed by glucose-6-phosphate 1-epimerase: PputUW4_05367; glucose-6-phosphate isomerase: pgi (PputUW4_04634).
  beta-D-Glucose 6-phosphate <=> D-Glucono-1,5-lactone 6-phosphate. beta-D-Glucose 6-phosphate + NADP+ <=> D-Glucono-1,5-lactone 6-phosphate + NADPH + H+ (R02736, EC 1.1.1.363, 1.1.1.49). Catalysed by glucose-6-phosphate 1-dehydrogenase: zwf1 (PputUW4_02479), zwf2 (PputUW4_04250).
  D-Glucono-1,5-lactone 6-phosphate <=> 6-Phospho-D-gluconate. D-Glucono-1,5-lactone 6-phosphate + H2O <=> 6-Phospho-D-gluconate (R02035, EC 3.1.1.31). Catalysed by 6-phosphogluconolactonase: pgl (PputUW4_04249); 6-phosphogluconolactonase: PputUW4_02856.
  6-Phospho-D-gluconate <=> D-Ribulose 5-phosphate. 6-Phospho-D-gluconate + NADP+ <=> D-Ribulose 5-phosphate + CO2 + NADPH + H+ (R01528, EC 1.1.1.44). Catalysed by 6-phosphogluconate dehydrogenase: gnd (PputUW4_02478).
  6-Phospho-D-gluconate <=> D-Ribulose 5-phosphate. 6-Phospho-D-gluconate + NAD+ <=> D-Ribulose 5-phosphate + CO2 + NADH + H+ (R10221, EC 1.1.1.343). Catalysed by 6-phosphogluconate dehydrogenase: gnd.
  beta-D-Glucose 6-phosphate <=> D-Glucono-1,5-lactone 6-phosphate. beta-D-Glucose 6-phosphate + NAD+ <=> D-Glucono-1,5-lactone 6-phosphate + NADH + H+ (R10907, EC 1.1.1.363). Catalysed by glucose-6-phosphate 1-dehydrogenase: zwf1, zwf2.
  alpha-D-Glucose 6-phosphate <=> beta-D-Fructose 6-phosphate (R02740, EC 5.3.1.9). Catalysed by glucose-6-phosphate isomerase: pgi.
  alpha-D-Glucose 6-phosphate <=> D-Fructose 6-phosphate (R13199, EC 5.3.1.9). Catalysed by glucose-6-phosphate isomerase: pgi.
  D-Glucose 1-phosphate <=> D-Glucose 6-phosphate (R08639, EC 5.4.2.2). Catalysed by phosphoglucomutase: pgm; phosphomannomutase / phosphoglucomutase: algC.
  D-Glucose 6-phosphate <=> D-Glucose. ATP + D-Glucose <=> ADP + D-Glucose 6-phosphate (R00299, EC 2.7.1.2). Catalysed by glucokinase: glk (PputUW4_04261).
  D-Glucono-1,5-lactone <=> D-Gluconic acid. D-Glucono-1,5-lactone + H2O <=> D-Gluconic acid (R01519, EC 3.1.1.17). Catalysed by gluconolactonase: PputUW4_03011.
  D-Gluconic acid <=> 6-Phospho-D-gluconate. ATP + D-Gluconic acid <=> ADP + 6-Phospho-D-gluconate (R01737, EC 2.7.1.12). Catalysed by gluconokinase: PputUW4_04225.
  D-Glucose <=> D-Glucono-1,5-lactone. D-Glucose + Ubiquinone <=> D-Glucono-1,5-lactone + Ubiquinol (R06620, EC 1.1.5.2). Catalysed by quinoprotein glucose dehydrogenase: gdhA (PputUW4_00989).
  D-Glucose 6-phosphate <=> D-Fructose 6-phosphate (R00771, EC 5.3.1.9). Catalysed by glucose-6-phosphate isomerase: pgi.
  1D-myo-Inositol 3-phosphate <=> myo-Inositol. 1D-myo-Inositol 3-phosphate + H2O <=> myo-Inositol + Orthophosphate (R01187, EC 3.1.3.25). Catalysed by myo-inositol-1(or 4)-monophosphatase: suhB (PputUW4_00924).
  Starch <=> D-Glucose 1-phosphate. Starch + Orthophosphate <=> Amylose + D-Glucose 1-phosphate (R02111, EC 2.4.1.1). Catalysed by glycogen phosphorylase: glgP (PputUW4_00289); 4-alpha-glucanotransferase: malQ (PputUW4_02791).
  Starch <=> Maltose + Dextrin. Starch <=> Dextrin + Maltose (R02112, EC 3.2.1.1). Catalysed by maltose alpha-D-glucosyltransferase / alpha-amylase: treS (PputUW4_02800).
  Maltodextrin <=> Maltose. Maltodextrin + H2O <=> Maltose (R11262, EC 3.2.1.1). Catalysed by maltose alpha-D-glucosyltransferase / alpha-amylase: treS.
  L-Homoserine <=> O-Succinyl-L-homoserine. Succinyl-CoA + L-Homoserine <=> CoA + O-Succinyl-L-homoserine (R01777, EC 2.3.1.46). Catalysed by homoserine O-acetyltransferase/O-succinyltransferase: metX (PputUW4_05120).
  O-Succinyl-L-homoserine <=> Succinate + L-Cystathionine. O-Succinyl-L-homoserine + L-Cysteine <=> L-Cystathionine + Succinate (R03260, EC 2.5.1.48). Catalysed by cystathionine gamma-synthase: PputUW4_02649.
  Succinate <=> Succinyl-CoA. ATP + Succinate + CoA <=> ADP + Orthophosphate + Succinyl-CoA (R00405, EC 6.2.1.5). Catalysed by succinyl-CoA synthetase alpha subunit: sucD (PputUW4_03797); succinyl-CoA synthetase beta subunit: sucC (PputUW4_03798).
  Succinate <=> Fumarate. Quinone + Succinate <=> Hydroquinone + Fumarate (R02164, EC 1.3.5.1). Catalysed by succinate dehydrogenase flavoprotein subunit: sdhA (PputUW4_03803); succinate dehydrogenase iron-sulfur subunit: sdhB (PputUW4_03802); succinate dehydrogenase cytochrome b subunit: sdhC (PputUW4_03805); succinate dehydrogenase membrane anchor subunit: sdhD (PputUW4_03804).
  Succinate <=> Succinyl-CoA. Succinyl-CoA + Acetate <=> Acetyl-CoA + Succinate (R10343, EC 2.8.3.18). Catalysed by succinyl-CoA:acetate CoA-transferase: cat1 (PputUW4_00103).
  L-Threonine <=> Glycine. L-Threonine <=> Glycine + Acetaldehyde (R00751, EC 4.1.2.48). Catalysed by threonine aldolase: PputUW4_02275, PputUW4_04166, ltaE (PputUW4_05014).
  L-Threonine <=> 2-Oxobutanoate. L-Threonine <=> 2-Oxobutanoate + Ammonia (R00996, EC 4.3.1.19). Catalysed by threonine dehydratase: ilvA1, PputUW4_02706, ilvA2; L-serine/L-threonine ammonia-lyase: PputUW4_01924.
  beta-Citronellol <=> (R)-(+)-Citronellal. beta-Citronellol + NAD+ <=> (R)-(+)-Citronellal + NADH + H+ (R10125, EC 1.1.1.-). Catalysed by citronellol/citronellal dehydrogenase: PputUW4_01477; citronellol/citronellal dehydrogenase: PputUW4_05017.
  Penicillin <=> 6-Aminopenicillanate. Penicillin + H2O <=> Carboxylate + 6-Aminopenicillanate (R02170, EC 3.5.1.11). Catalysed by penicillin G amidase: PputUW4_05192.
  Fe-coproporphyrin III <=> Coproporphyrin III. Fe-coproporphyrin III + 2 H+ <=> Coproporphyrin III + Fe2+ (R11329, EC 4.99.1.9). Catalysed by protoporphyrin/coproporphyrin ferrochelatase: hemH.
  Aminofructose 6-phosphate <=> Iminoerythrose 4-phosphate. Aminofructose 6-phosphate + D-Ribose 5-phosphate <=> Iminoerythrose 4-phosphate + Sedoheptulose 7-phosphate (R06590, EC 2.2.1.1). Catalysed by transketolase: tktB, tktA, tkt.
  AMP <=> ADP. ATP + AMP <=> 2 ADP (R00127, EC 2.7.4.3). Catalysed by adenylate kinase: adk (PputUW4_01058).
  IMP <=> 1-(5'-Phosphoribosyl)-5-formamido-4-imidazolecarboxamide. IMP + H2O <=> 1-(5'-Phosphoribosyl)-5-formamido-4-imidazolecarboxamide (R01127, EC 3.5.4.10). Catalysed by phosphoribosylaminoimidazolecarboxamide formyltransferase / IMP cyclohydrolase: purH (PputUW4_00547).
  IMP <=> Xanthosine 5'-phosphate. IMP + NAD+ + H2O <=> Xanthosine 5'-phosphate + NADH + H+ (R01130, EC 1.1.1.205). Catalysed by IMP dehydrogenase: guaB (PputUW4_00979).
  Xanthosine 5'-phosphate <=> Xanthine. Xanthosine 5'-phosphate + Diphosphate <=> Xanthine + 5-Phospho-alpha-D-ribose 1-diphosphate (R02142, EC 2.4.2.22, 2.4.2.8). Catalysed by hypoxanthine phosphoribosyltransferase: hprT (PputUW4_04562); xanthine phosphoribosyltransferase: xpt (PputUW4_05304).
  Xanthosine 5'-phosphate <=> Xanthosine. Xanthosine 5'-phosphate + H2O <=> Xanthosine + Orthophosphate (R02719, EC 3.1.3.5). Catalysed by 5'-nucleotidase: PputUW4_01419; 5'/3'-nucleotidase: surE1 (PputUW4_01116), surE2 (PputUW4_01671).
  Xanthosine <=> Xanthine. Xanthosine + Orthophosphate <=> Xanthine + alpha-D-Ribose 1-phosphate (R02297, EC 2.4.2.1). Catalysed by purine/pyrimidine-nucleoside phosphorylase: PputUW4_01471.
  L-Asparagine <=> L-Aspartate. L-Asparagine + H2O <=> L-Aspartate + Ammonia (R00485, EC 3.5.1.1, 3.5.1.38). Catalysed by L-asparaginase: PputUW4_04533, ansA (PputUW4_05375); glutamin-(asparagin-)ase: ansB.
  Sulfate <=> Adenylyl sulfate. ATP + Sulfate <=> Diphosphate + Adenylyl sulfate (R00529, EC 2.7.7.4). Catalysed by bifunctional enzyme CysN/CysC: cysN (PputUW4_00796); sulfate adenylyltransferase subunit 2: cysD (PputUW4_00795).
  L-Asparagine <=> L-Aspartate. ATP + L-Aspartate + L-Glutamine + H2O <=> AMP + Diphosphate + L-Asparagine + L-Glutamate (R00578, EC 6.3.5.4). Catalysed by asparagine synthase (glutamine-hydrolysing): asnB (PputUW4_01338).
  N-Acetylornithine <=> L-Ornithine. N-Acetylornithine + H2O <=> Acetate + L-Ornithine (R00669, EC 3.5.1.16). Catalysed by acetylornithine deacetylase: argE1 (PputUW4_03157), argE2 (PputUW4_05220).
  Ethanol <=> Acetaldehyde. Ethanol + NADP+ <=> Acetaldehyde + NADPH + H+ (R00746, EC 1.1.1.2). Catalysed by alcohol/geraniol dehydrogenase (NADP+): PputUW4_03046.
  Ethanol <=> Acetaldehyde. Ethanol + NAD+ <=> Acetaldehyde + NADH + H+ (R00754, EC 1.1.1.1). Catalysed by S-(hydroxymethyl)glutathione dehydrogenase / alcohol dehydrogenase: PputUW4_01112, PputUW4_02083.
  5-Phosphoribosylamine <=> 5-Phospho-alpha-D-ribose 1-diphosphate. 5-Phosphoribosylamine + Diphosphate + L-Glutamate <=> L-Glutamine + 5-Phospho-alpha-D-ribose 1-diphosphate + H2O (R01072, EC 2.4.2.14). Catalysed by amidophosphoribosyltransferase: purF (PputUW4_03437).
  L-Leucine <=> 4-Methyl-2-oxopentanoate. L-Leucine + H2O + NAD+ <=> 4-Methyl-2-oxopentanoate + Ammonia + NADH + H+ (R01088, EC 1.4.1.9). Catalysed by leucine dehydrogenase: PputUW4_00829.
  L-Leucine <=> 4-Methyl-2-oxopentanoate. L-Leucine + 2-Oxoglutarate <=> 4-Methyl-2-oxopentanoate + L-Glutamate (R01090, EC 2.6.1.42). Catalysed by branched-chain amino acid aminotransferase: ilvE1, ilvE2.
  Butanoyl-CoA <=> Crotonoyl-CoA. Butanoyl-CoA + FAD <=> FADH2 + Crotonoyl-CoA (R01175, EC 1.3.8.1, 1.3.8.7). Catalysed by butyryl-CoA dehydrogenase: PputUW4_02465; acyl-CoA dehydrogenase: PputUW4_01770, PputUW4_02067, PputUW4_02074, PputUW4_02077, PputUW4_02291, PputUW4_02601, PputUW4_02751, PputUW4_03338, PputUW4_03574.
  alpha-D-Glucose <=> beta-D-Glucose (R01602, EC 5.1.3.3). Catalysed by aldose 1-epimerase: PputUW4_02935.
  beta-D-Glucose <=> beta-D-Glucose 6-phosphate. ATP + beta-D-Glucose <=> ADP + beta-D-Glucose 6-phosphate (R01600, EC 2.7.1.2). Catalysed by glucokinase: glk.
  Apo-[acyl-carrier protein] <=> Acyl-carrier protein. CoA + Apo-[acyl-carrier protein] <=> Adenosine 3',5'-bisphosphate + Acyl-carrier protein (R01625, EC 2.7.8.7). Catalysed by enterobactin synthetase component D / holo-[acyl-carrier protein] synthase: entD.
  alpha-D-Glucose <=> alpha-D-Glucose 6-phosphate. ATP + alpha-D-Glucose <=> ADP + alpha-D-Glucose 6-phosphate (R01786, EC 2.7.1.2). Catalysed by glucokinase: glk.
  (S)-3-Hydroxybutanoyl-CoA <=> Acetoacetyl-CoA. (S)-3-Hydroxybutanoyl-CoA + NAD+ <=> Acetoacetyl-CoA + NADH + H+ (R01975, EC 1.1.1.35). Catalysed by 3-hydroxyacyl-CoA dehydrogenase / enoyl-CoA hydratase / 3-hydroxybutyryl-CoA epimerase: fadJ (PputUW4_03683); 3-hydroxyacyl-CoA dehydrogenase / enoyl-CoA hydratase / 3-hydroxybutyryl-CoA epimerase / enoyl-CoA isomerase: fadB (PputUW4_03523).
  N-Acetylornithine <=> N-Acetyl-L-glutamate 5-semialdehyde. N-Acetylornithine + 2-Oxoglutarate <=> N-Acetyl-L-glutamate 5-semialdehyde + L-Glutamate (R02283, EC 2.6.1.11). Catalysed by acetylornithine/N-succinyldiaminopimelate aminotransferase: argD1 (PputUW4_00886), PputUW4_04972.
  Prunasin <=> Mandelonitrile. Prunasin + H2O <=> Mandelonitrile + D-Glucose (R02558, EC 3.2.1.21). Catalysed by beta-glucosidase: PputUW4_01227.
  Prunasin <=> Amygdalin. Prunasin + D-Glucose <=> Amygdalin + H2O (R02985, EC 3.2.1.21). Catalysed by beta-glucosidase: PputUW4_01227.
  (S)-3-Hydroxybutanoyl-CoA <=> Crotonoyl-CoA. (S)-3-Hydroxybutanoyl-CoA <=> Crotonoyl-CoA + H2O (R03026, EC 4.2.1.150, 4.2.1.17). Catalysed by enoyl-CoA hydratase: PputUW4_02466; short-chain-enoyl-CoA hydratase: PputUW4_01741; 3-hydroxyacyl-CoA dehydrogenase / enoyl-CoA hydratase / 3-hydroxybutyryl-CoA epimerase: fadJ; 3-hydroxyacyl-CoA dehydrogenase / enoyl-CoA hydratase / 3-hydroxybutyryl-CoA epimerase / enoyl-CoA isomerase: fadB.
  (S)-2-Methylbutanoyl-CoA <=> 2-Methylbut-2-enoyl-CoA. (S)-2-Methylbutanoyl-CoA + Acceptor <=> 2-Methylbut-2-enoyl-CoA + Reduced acceptor (R03172, EC 1.3.8.1, 1.3.8.7). Catalysed by butyryl-CoA dehydrogenase: PputUW4_02465; acyl-CoA dehydrogenase: PputUW4_01770, PputUW4_02067, PputUW4_02074, PputUW4_02077, PputUW4_02291, PputUW4_02601, PputUW4_02751, PputUW4_03338, PputUW4_03574.
  Links (S)-2-Methylbutanoyl-CoA and CoA. (S)-2-Methylbutanoyl-CoA + Enzyme N6-(dihydrolipoyl)lysine <=> CoA + [Dihydrolipoyllysine-residue (2-methylpropanoyl)transferase] S-(2-methylbutanoyl)dihydrolipoyllysine (R03174, EC 2.3.1.168). Catalysed by 2-oxoisovalerate dehydrogenase E2 component (dihydrolipoyl transacylase): bkdB (PputUW4_02964).
  5-Phosphoribosylamine <=> 5'-Phosphoribosylglycinamide. ATP + 5-Phosphoribosylamine + Glycine <=> ADP + Orthophosphate + 5'-Phosphoribosylglycinamide (R04144, EC 6.3.4.13). Catalysed by phosphoribosylamine---glycine ligase: purD (PputUW4_00546).
  5'-Phosphoribosylglycinamide <=> 5'-Phosphoribosyl-N-formylglycinamide. 10-Formyltetrahydrofolate + 5'-Phosphoribosylglycinamide <=> Tetrahydrofolate + 5'-Phosphoribosyl-N-formylglycinamide (R04325, EC 2.1.2.2). Catalysed by phosphoribosylglycinamide formyltransferase 1: purN (PputUW4_03785).
  5'-Phosphoribosyl-N-formylglycinamide <=> 2-(Formamido)-N1-(5'-phosphoribosyl)acetamidine. ATP + 5'-Phosphoribosyl-N-formylglycinamide + L-Glutamine + H2O <=> ADP + Orthophosphate + 2-(Formamido)-N1-(5'-phosphoribosyl)acetamidine + L-Glutamate (R04463, EC 6.3.5.3). Catalysed by phosphoribosylformylglycinamidine synthase: purL (PputUW4_00963).
  2-(Formamido)-N1-(5'-phosphoribosyl)acetamidine <=> Aminoimidazole ribotide. ATP + 2-(Formamido)-N1-(5'-phosphoribosyl)acetamidine <=> ADP + Orthophosphate + Aminoimidazole ribotide (R04208, EC 6.3.3.1). Catalysed by phosphoribosylformylglycinamidine cyclo-ligase: purM (PputUW4_03784).
  Aminoimidazole ribotide <=> 5-Carboxyamino-1-(5-phospho-D-ribosyl)imidazole. ATP + Aminoimidazole ribotide + HCO3- <=> ADP + Orthophosphate + 5-Carboxyamino-1-(5-phospho-D-ribosyl)imidazole (R07404, EC 6.3.4.18). Catalysed by 5-(carboxyamino)imidazole ribonucleotide synthase: purK (PputUW4_05370).
  5-Carboxyamino-1-(5-phospho-D-ribosyl)imidazole <=> 1-(5-Phospho-D-ribosyl)-5-amino-4-imidazolecarboxylate (R07405, EC 5.4.99.18). Catalysed by 5-(carboxyamino)imidazole ribonucleotide mutase: purE (PputUW4_05371).
  1-(5-Phospho-D-ribosyl)-5-amino-4-imidazolecarboxylate <=> 1-(5'-Phosphoribosyl)-5-amino-4-(N-succinocarboxamide)-imidazole. ATP + 1-(5-Phospho-D-ribosyl)-5-amino-4-imidazolecarboxylate + L-Aspartate <=> ADP + Orthophosphate + 1-(5'-Phosphoribosyl)-5-amino-4-(N-succinocarboxamide)-imidazole (R04591, EC 6.3.2.6). Catalysed by phosphoribosylaminoimidazole-succinocarboxamide synthase: purC (PputUW4_01290).
  1-(5'-Phosphoribosyl)-5-amino-4-(N-succinocarboxamide)-imidazole <=> 1-(5'-Phosphoribosyl)-5-amino-4-imidazolecarboxamide. 1-(5'-Phosphoribosyl)-5-amino-4-(N-succinocarboxamide)-imidazole <=> Fumarate + 1-(5'-Phosphoribosyl)-5-amino-4-imidazolecarboxamide (R04559, EC 4.3.2.2). Catalysed by adenylosuccinate lyase: purB (PputUW4_01817).
  1-(5'-Phosphoribosyl)-5-amino-4-imidazolecarboxamide <=> 1-(5'-Phosphoribosyl)-5-formamido-4-imidazolecarboxamide. 10-Formyltetrahydrofolate + 1-(5'-Phosphoribosyl)-5-amino-4-imidazolecarboxamide <=> Tetrahydrofolate + 1-(5'-Phosphoribosyl)-5-formamido-4-imidazolecarboxamide (R04560, EC 2.1.2.3). Catalysed by phosphoribosylaminoimidazolecarboxamide formyltransferase / IMP cyclohydrolase: purH.
  5'-Phosphoribosylglycinamide <=> 5'-Phosphoribosyl-N-formylglycinamide. Formate + ATP + 5'-Phosphoribosylglycinamide <=> ADP + Orthophosphate + 5'-Phosphoribosyl-N-formylglycinamide (R06974, EC 6.3.1.21). Catalysed by phosphoribosylglycinamide formyltransferase 2: purT (PputUW4_00977).
  (2S,3S)-3-Hydroxy-2-methylbutanoyl-CoA <=> 2-Methylacetoacetyl-CoA. (2S,3S)-3-Hydroxy-2-methylbutanoyl-CoA + NAD+ <=> 2-Methylacetoacetyl-CoA + NADH + H+ (R04203, EC 1.1.1.35). Catalysed by 3-hydroxyacyl-CoA dehydrogenase / enoyl-CoA hydratase / 3-hydroxybutyryl-CoA epimerase: fadJ; 3-hydroxyacyl-CoA dehydrogenase / enoyl-CoA hydratase / 3-hydroxybutyryl-CoA epimerase / enoyl-CoA isomerase: fadB.
  (2S,3S)-3-Hydroxy-2-methylbutanoyl-CoA <=> 2-Methylbut-2-enoyl-CoA. (2S,3S)-3-Hydroxy-2-methylbutanoyl-CoA <=> 2-Methylbut-2-enoyl-CoA + H2O (R04204, EC 4.2.1.17). Catalysed by enoyl-CoA hydratase: PputUW4_02466; 3-hydroxyacyl-CoA dehydrogenase / enoyl-CoA hydratase / 3-hydroxybutyryl-CoA epimerase: fadJ; 3-hydroxyacyl-CoA dehydrogenase / enoyl-CoA hydratase / 3-hydroxybutyryl-CoA epimerase / enoyl-CoA isomerase: fadB.
  2-Octaprenyl-6-methoxy-1,4-benzoquinone <=> 2-Octaprenyl-3-methyl-6-methoxy-1,4-benzoquinone. 2-Octaprenyl-6-methoxy-1,4-benzoquinone + S-Adenosyl-L-methionine <=> 2-Octaprenyl-3-methyl-6-methoxy-1,4-benzoquinone + S-Adenosyl-L-homocysteine (R04990). Catalysed by demethylmenaquinone methyltransferase / 2-methoxy-6-polyprenyl-1,4-benzoquinol methylase: ubiE.
  Ethanol <=> Acetaldehyde. Ethanol + 2 Ferricytochrome c <=> 2 Ferrocytochrome c + Acetaldehyde + 2 H+ (R05198, EC 1.1.2.8). Catalysed by alcohol dehydrogenase (cytochrome c): PputUW4_02943.
  2-Octaprenyl-3-methyl-5-hydroxy-6-methoxy-1,4-benzoquinone <=> Ubiquinone-8. 2-Octaprenyl-3-methyl-5-hydroxy-6-methoxy-1,4-benzoquinone + S-Adenosyl-L-methionine <=> Ubiquinone-8 + S-Adenosyl-L-homocysteine (R05614, EC 2.1.1.64). Catalysed by 2-polyprenyl-6-hydroxyphenyl methylase / 3-demethylubiquinone-9 3-methyltransferase: ubiG.
  Tabtoxinine-beta-lactam <=> N1-Acetyl-tabtoxinine-beta-lactam. Acetyl-CoA + Tabtoxinine-beta-lactam <=> CoA + N1-Acetyl-tabtoxinine-beta-lactam (R10893, EC 2.3.1.-). Catalysed by acetyltransferase: PputUW4_00514.
  UDP-glucose <=> D-Glucose 1-phosphate. UTP + D-Glucose 1-phosphate <=> Diphosphate + UDP-glucose (R00289, EC 2.7.7.9). Catalysed by UTP--glucose-1-phosphate uridylyltransferase: galU (PputUW4_02411).
  D-Fructose <=> D-Fructose 6-phosphate. ATP + D-Fructose <=> ADP + D-Fructose 6-phosphate (R00760, EC 2.7.1.4). Catalysed by fructokinase: PputUW4_02513, PputUW4_03365.
  Sucrose <=> D-Fructose. Sucrose + H2O <=> D-Fructose + D-Glucose (R00801, EC 3.2.1.26). Catalysed by beta-fructofuranosidase: cscA (PputUW4_03371).
  (S)-3-Methyl-2-oxopentanoic acid + Enzyme N6-(lipoyl)lysine <=> [Dihydrolipoyllysine-residue (2-methylpropanoyl)transferase] S-(2-methylbutanoyl)dihydrolipoyllysine + CO2 (R04225, EC 1.2.4.4). Catalysed by 2-oxoisovalerate dehydrogenase E1 component subunit alpha: bkdA1 (PputUW4_02962); 2-oxoisovalerate dehydrogenase E1 component subunit beta: bkdA2 (PputUW4_02963).
  Enzyme N6-(dihydrolipoyl)lysine + NAD+ <=> Enzyme N6-(lipoyl)lysine + NADH + H+ (R07618, EC 1.8.1.4). Catalysed by dihydrolipoyl dehydrogenase: lpdA1, lpdA2, lpdA3.

## Other genes on the map
  glpE (PputUW4_04941): thiosulfate sulfurtransferase [K02439; EC 2.8.1.1]
  plsX (PputUW4_04035): phosphate acyltransferase [K03621; EC 2.3.1.274]
  pvdA (PputUW4_01576): L-ornithine 5-monooxygenase [K10531; EC 1.14.13.195, 1.14.13.196]
  PputUW4_04531: nitrilase/cyanide hydratase and apolipoprotein N-acyltransferase [K12251; EC 3.5.1.53]
  PputUW4_01913: peptidase C45, acyl-coenzyme A/6-aminopenicillanic acid acyl-transferase [K19200]

The pathway described above: Biosynthesis of secondary metabolites - Pseudomonas sp. UW4
KEGG pathway ppuu01110

## Modules complete in this genome
  Valine/isoleucine biosynthesis, pyruvate => valine / 2-oxobutanoate => isoleucine (M00019)
  Cysteine biosynthesis, serine => cysteine (M00021)
  Shikimate pathway, phosphoenolpyruvate + erythrose-4P => chorismate (M00022)
  Tryptophan biosynthesis, chorismate => tryptophan (M00023)
  Phenylalanine biosynthesis, chorismate => phenylpyruvate => phenylalanine (M00024)
  Riboflavin biosynthesis, plants and bacteria, GTP => riboflavin/FMN/FAD (M00125)
  Histidine biosynthesis, PRPP => histidine (M00026)
  Tyrosine biosynthesis, chorismate => arogenate => tyrosine (M00040)
  Ubiquinone biosynthesis, prokaryotes, chorismate (+ polyprenyl-PP) => ubiquinol (M00117)
  Pantothenate biosynthesis, valine/L-aspartate => pantothenate (M00119)
  Threonine biosynthesis, aspartate => homoserine => threonine (M00018)
  Heme biosynthesis, plants and bacteria, glutamate => heme (M00121)
  Leucine biosynthesis, 2-oxoisovalerate => 2-oxoisocaproate (M00432)
  Siroheme biosynthesis, glutamyl-tRNA => siroheme (M00846)
  dTDP-L-Rha biosynthesis, Glc-1P => dTDP-L-Rha (M00793)

## Related pathways
  Glycolysis / Gluconeogenesis; Citrate cycle (TCA cycle); Pentose phosphate pathway; Ascorbate and aldarate metabolism; Ubiquinone and other terpenoid-quinone biosynthesis; Arginine biosynthesis; Purine metabolism; Alanine, aspartate and glutamate metabolism; Glycine, serine and threonine metabolism; Monobactam biosynthesis; Cysteine and methionine metabolism; Valine, leucine and isoleucine degradation; Valine, leucine and isoleucine biosynthesis; Lysine biosynthesis; Penicillin and cephalosporin biosynthesis; Carbapenem biosynthesis; Histidine metabolism; Tryptophan metabolism; Phenylalanine, tyrosine and tryptophan biosynthesis; Novobiocin biosynthesis; Phosphonate and phosphinate metabolism; Cyanoamino acid metabolism; Starch and sucrose metabolism; Streptomycin biosynthesis; Polyketide sugar unit biosynthesis; Acarbose and validamycin biosynthesis; Glycerophospholipid metabolism; alpha-Linolenic acid metabolism; Glyoxylate and dicarboxylate metabolism; Butanoate metabolism; Riboflavin metabolism; Pantothenate and CoA biosynthesis; Porphyrin metabolism; Terpenoid backbone biosynthesis; Biosynthesis of various plant secondary metabolites
